Glutathione metabolism in Staphylococcus aureus A8796
Subsystem of AGORA2 Staphylococcus aureus A8796, a genome-scale metabolic model of Staphylococcus aureus A8796, version 2.01. It holds 6 reactions and 4 genes.

1. (5-Glutamyl)-peptide:amino-acid 5-glutamyltransferase (5GLUP5T1), EC 2.3.2.2
   L-3-Cyanoalanine + L-glutamate + H+ <-> gamma-Glutamyl-beta-cyanoalanine + H2O  (cytosol)
   Genes: SLAG_RS08735
   MetaNetX MNXR74185

2. (5-Glutamyl)-peptide:amino-acid 5-glutamyltransferase (5GLUP5T2), EC 2.3.2.2
   L-3-Cyanoalanine + L-glutamate + 2 H+ -> gamma-Glutamyl-3-aminopropiononitrile + CO2 + H2O  (cytosol)
   Genes: SLAG_RS08735
   MetaNetX MNXR79647

3. Alanyl Aminopeptidase (Cys-Gly) (AMPTASECG), EC 3.4.11.1, 3.4.11.2, 3.4.11.23, 3.4.13.-, 3.4.13.18
   L-cysteinylglycine + H2O -> L-cysteine + Glycine  (cytosol)
   Genes: SLAG_RS15640 or SLAG_RS11440 or SLAG_RS13530
   Rhea 28786; KEGG R00899; MetaNetX MNXR95828

4. Gamma-Glutamylcysteine Synthetase (GLUCYS), EC 6.3.2.2
   ATP + L-cysteine + L-glutamate -> ADP + gamma-L-Glutamyl-L-cysteine + H+ + phosphate  (cytosol)
   Rhea 13288; KEGG R00894; MetaNetX MNXR100074

5. Glutathione Synthetase (GTHS), EC 6.3.2.3
   ATP + gamma-L-Glutamyl-L-cysteine + Glycine -> ADP + Reduced glutathione + H+ + phosphate  (cytosol)
   Rhea 13560; KEGG R00497; MetaNetX MNXR100450

6. Gamma-glutamyltransferase (GGTA), EC 2.3.2.2
   L-cysteinylglycine + L-glutamate -> Reduced glutathione + H2O  (cytosol)
   Genes: SLAG_RS08735
   MetaNetX MNXR31648

Genes: SLAG_RS08735, SLAG_RS15640, SLAG_RS11440, SLAG_RS13530